A KEGG organism pathway
Organism: Serratia sp. AS13 (Prokaryotes > Bacteria > Enterobacteria > Serratia) (part 5 of 10)
Derived from the reference map by orthology, which does not show that the pathway is active here.

[Reaction sequence 58]
Step 1: Nitrate <=> Nitrite. Nitrite + Acceptor + H2O <=> Nitrate + Reduced acceptor (R00798, EC 1.7.99.-). Catalysed by nitrate reductase / nitrite oxidoreductase, alpha subunit: SerAS13_2967; nitrate reductase / nitrite oxidoreductase, beta subunit: SerAS13_2966; assimilatory nitrate reductase catalytic subunit: SerAS13_2990; nitrate reductase gamma subunit: SerAS13_2964; nitrate reductase (cytochrome): SerAS13_3677; nitrate reductase (cytochrome), electron transfer subunit: SerAS13_3676. Alternatively: Nitrate + Hydroquinone <=> Nitrite + Quinone + H2O (R09497, EC 1.7.5.1). Catalysed by nitrate reductase / nitrite oxidoreductase, alpha subunit: SerAS13_2967; nitrate reductase / nitrite oxidoreductase, beta subunit: SerAS13_2966; nitrate reductase gamma subunit: SerAS13_2964. Alternatively: 2 Ferrocytochrome + Nitrate <=> 2 Ferricytochrome + Nitrite + H2O (R03071, EC 1.9.6.1). Catalysed by nitrate reductase (cytochrome): SerAS13_3677.
Step 2: Nitrite <=> Ammonia. Ammonia + 3 NAD+ + 2 H2O <=> Nitrite + 3 NADH + 3 H+ (R00787, EC 1.7.1.15, 1.7.1.4). Catalysed by nitrite reductase [NAD(P)H]: SerAS13_2991; nitrite reductase (NADH) large subunit: SerAS13_4688; nitrite reductase (NADH) small subunit: SerAS13_4689.

[Reaction sequence 59]
Step 1: 3-Methyl-2-oxobutanoic acid + Acetyl-CoA <=> alpha-Isopropylmalate. alpha-Isopropylmalate + CoA <=> Acetyl-CoA + 3-Methyl-2-oxobutanoic acid + H2O (R01213, EC 2.3.3.13). Catalysed by 2-isopropylmalate synthase: SerAS13_0679, SerAS13_1821.
Step 2: alpha-Isopropylmalate => (2R,3S)-3-Isopropylmalate. alpha-Isopropylmalate <=> 2-Isopropylmaleate + H2O (R03968, EC 4.2.1.33). Catalysed by 3-isopropylmalate/(R)-2-methylmalate dehydratase large subunit: SerAS13_0677; 3-isopropylmalate/(R)-2-methylmalate dehydratase small subunit: SerAS13_0676. Then: (2R,3S)-3-Isopropylmalate <=> 2-Isopropylmaleate + H2O (R04001, EC 4.2.1.33). Catalysed by 3-isopropylmalate/(R)-2-methylmalate dehydratase large subunit: SerAS13_0677; 3-isopropylmalate/(R)-2-methylmalate dehydratase small subunit: SerAS13_0676.
Step 3: (2R,3S)-3-Isopropylmalate <=> 4-Methyl-2-oxopentanoate. (2R,3S)-3-Isopropylmalate + NAD+ <=> (2S)-2-Isopropyl-3-oxosuccinate + NADH + H+ (R04426, EC 1.1.1.85). Catalysed by 3-isopropylmalate dehydrogenase: SerAS13_0678. Then: 4-Methyl-2-oxopentanoate + CO2 <=> (2S)-2-Isopropyl-3-oxosuccinate (R01652). Non-enzymatic.

[Reaction sequence 60 (genes listed for only part of it)]
Step 1: Acetyl-CoA <=> Malonyl-CoA. ATP + Acetyl-CoA + HCO3- <=> ADP + Orthophosphate + Malonyl-CoA (R00742, EC 6.4.1.2). Catalysed by acetyl-CoA carboxylase, biotin carboxylase subunit: SerAS13_4523; acetyl-CoA carboxylase carboxyl transferase subunit alpha: SerAS13_3964; acetyl-CoA carboxylase carboxyl transferase subunit beta: SerAS13_3532; acetyl-CoA carboxylase biotin carboxyl carrier protein: SerAS13_4522.
Step 2: Malonyl-CoA <=> Malonyl-[acyl-carrier protein]. Malonyl-CoA + Acyl-carrier protein <=> CoA + Malonyl-[acyl-carrier protein] (R01626, EC 2.3.1.39). Catalysed by [acyl-carrier-protein] S-malonyltransferase: SerAS13_1851.
Step 3: From the substrate of step 1: Acetyl-CoA <=> Acetyl-[acyl-carrier protein]. Reaction R01624. No gene is listed for this step.
Step 4: Acetyl-[acyl-carrier protein] + Malonyl-[acyl-carrier protein] <=> Acetoacetyl-[acp]. Reaction R04355 (SerAS13_0824, SerAS13_3561, SerAS13_0827, SerAS13_1722, SerAS13_1854, SerAS13_4047), as in step 1 of reaction sequence 1.
* Alternative to steps 3-4: Acetyl-CoA + Malonyl-[acyl-carrier protein] <=> Acetoacetyl-[acp]. Acetyl-CoA + Malonyl-[acyl-carrier protein] <=> Acetoacetyl-[acp] + CoA + CO2 (R10707, EC 2.3.1.180). Catalysed by 3-oxoacyl-[acyl-carrier-protein] synthase III: SerAS13_1850, SerAS13_2963; acetoacetyl-[acyl-carrier protein] synthase: SerAS13_1135.

[Reaction sequence 61]
Step 1: Pyruvate + Thiamin diphosphate => 2-(alpha-Hydroxyethyl)thiamine diphosphate. Pyruvate + Thiamin diphosphate <=> 2-(alpha-Hydroxyethyl)thiamine diphosphate + CO2 (R00014, EC 1.2.4.1, 2.2.1.6). Catalysed by pyruvate dehydrogenase E1 component: SerAS13_2420, SerAS13_4215; acetolactate synthase I/II/III large subunit: SerAS13_0668, SerAS13_0682, SerAS13_3493, SerAS13_3627, SerAS13_4163, SerAS13_4854; acetolactate synthase I/III small subunit: SerAS13_0667, SerAS13_0683; acetolactate synthase II small subunit: SerAS13_4853.
Step 2: 2-(alpha-Hydroxyethyl)thiamine diphosphate + Enzyme N6-(lipoyl)lysine <=> [Dihydrolipoyllysine-residue acetyltransferase] S-acetyldihydrolipoyllysine + Thiamin diphosphate (R03270, EC 1.2.4.1). Catalysed by pyruvate dehydrogenase E1 component: SerAS13_2420, SerAS13_4215.
Step 3: [Dihydrolipoyllysine-residue acetyltransferase] S-acetyldihydrolipoyllysine => Acetyl-CoA + Enzyme N6-(dihydrolipoyl)lysine. Acetyl-CoA + Enzyme N6-(dihydrolipoyl)lysine <=> CoA + [Dihydrolipoyllysine-residue acetyltransferase] S-acetyldihydrolipoyllysine (R02569, EC 2.3.1.12). Catalysed by pyruvate dehydrogenase E2 component (dihydrolipoyllysine-residue acetyltransferase): SerAS13_2419, SerAS13_3304, SerAS13_4214.
* Alternative to steps 1-3: Pyruvate <=> Acetyl-CoA. Pyruvate + CoA + NAD+ <=> Acetyl-CoA + CO2 + NADH + H+ (R00209, EC 1.2.1.104). Catalysed by pyruvate dehydrogenase E1 component: SerAS13_2420, SerAS13_4215; dihydrolipoyl dehydrogenase: SerAS13_3303, SerAS13_4213, SerAS13_4872; pyruvate dehydrogenase E2 component (dihydrolipoyllysine-residue acetyltransferase): SerAS13_2419, SerAS13_3304, SerAS13_4214. Alternatively: 2 Reduced ferredoxin + Acetyl-CoA + CO2 + 2 H+ <=> 2 Oxidized ferredoxin + Pyruvate + CoA (R01196, EC 1.2.7.1). Catalysed by pyruvate-ferredoxin/flavodoxin oxidoreductase: SerAS13_2601. Alternatively: Pyruvate + CoA + Oxidized flavodoxin <=> Acetyl-CoA + CO2 + Reduced flavodoxin (R10866, EC 1.2.8.1). Catalysed by pyruvate-ferredoxin/flavodoxin oxidoreductase: SerAS13_2601.
Step 4: Enzyme N6-(dihydrolipoyl)lysine <=> Enzyme N6-(lipoyl)lysine. Reaction R07618 (SerAS13_3303, SerAS13_4213, SerAS13_4872), as in step 6 of reaction sequence 4.

[Reaction sequence 62]
Step 1: L-Tryptophan <=> 7-Chloro-L-tryptophan. L-Tryptophan + FADH2 + Cl- + Oxygen + H+ <=> 7-Chloro-L-tryptophan + FAD + 2 H2O (R09570, EC 1.14.19.9). Catalysed by tryptophan 7-halogenase: SerAS13_4269.
Step 2: 7-Chloro-L-tryptophan <=> Monodechloroaminopyrrolnitrin. 7-Chloro-L-tryptophan + Oxygen <=> Monodechloroaminopyrrolnitrin + CO2 + 2 H2O (R11105). Catalysed by monodechloroaminopyrrolnitrin synthase: SerAS13_4268.
Step 3: Monodechloroaminopyrrolnitrin <=> Aminopyrrolnitrin. Monodechloroaminopyrrolnitrin + FADH2 + Cl- + Oxygen + H+ <=> Aminopyrrolnitrin + FAD + 2 H2O (R11106, EC 1.14.19.-). Catalysed by tetracycline 7-halogenase / FADH2 O2-dependent halogenase: SerAS13_4267.
Step 4: Aminopyrrolnitrin <=> Pyrrolnitrin. Aminopyrrolnitrin + 2 NADPH + 2 Oxygen + 2 H+ <=> Pyrrolnitrin + 2 NADP+ + 2 H2O (R11107, EC 1.14.13.-). Catalysed by aminopyrrolnitrin oxygenase: SerAS13_4266.

[Reaction sequence 63]
Step 1: D-Glucose 1-phosphate <=> dTDP-glucose. dTTP + D-Glucose 1-phosphate <=> Diphosphate + dTDP-glucose (R02328, EC 2.7.7.24). Catalysed by glucose-1-phosphate thymidylyltransferase: SerAS13_0127.
Step 2: dTDP-glucose <=> dTDP-4-oxo-6-deoxy-D-glucose. dTDP-glucose <=> dTDP-4-oxo-6-deoxy-D-glucose + H2O (R06513, EC 4.2.1.46). Catalysed by dTDP-glucose 4,6-dehydratase: SerAS13_0126.
Step 3: dTDP-4-oxo-6-deoxy-D-glucose <=> dTDP-4-dehydro-beta-L-rhamnose (R06514, EC 5.1.3.13). Catalysed by dTDP-4-dehydrorhamnose 3,5-epimerase: SerAS13_1573.
Step 4: dTDP-4-dehydro-beta-L-rhamnose <=> dTDP-L-rhamnose. dTDP-L-rhamnose + NADP+ <=> dTDP-4-dehydro-beta-L-rhamnose + NADPH + H+ (R02777, EC 1.1.1.133). Catalysed by dTDP-4-dehydrorhamnose reductase: SerAS13_1574.

[Reaction sequence 64 (genes listed for only part of it)]
Step 1: D-Glucose 1-phosphate <=> UDP-glucose. UTP + D-Glucose 1-phosphate <=> Diphosphate + UDP-glucose (R00289, EC 2.7.7.9). Catalysed by UTP--glucose-1-phosphate uridylyltransferase: SerAS13_1552, SerAS13_1553, SerAS13_2742.
Step 2: UDP-glucose <=> Amylose. Reaction R00292. No gene is listed for this step.
Step 3: From the substrate of step 1: D-Glucose 1-phosphate <=> ADP-glucose. ATP + D-Glucose 1-phosphate <=> Diphosphate + ADP-glucose (R00948, EC 2.7.7.27). Catalysed by glucose-1-phosphate adenylyltransferase: SerAS13_4738.
Step 4: ADP-glucose <=> Amylose. ADP-glucose + Amylose <=> ADP + Amylose (R02421, EC 2.4.1.21). Catalysed by starch synthase: SerAS13_4737.
Step 5: Amylose <=> Starch (R02110, EC 2.4.1.18). Catalysed by 1,4-alpha-glucan branching enzyme: SerAS13_4740.

[Reaction sequence 65]
Step 1: Octanoyl-[acp] <=> [Lipoyl-carrier protein E2]-N6-octanoyl-L-lysine. Octanoyl-[acp] + Lipoyl-carrier protein E2 <=> [Lipoyl-carrier protein E2]-N6-octanoyl-L-lysine + Acyl-carrier protein (R12427, EC 2.3.1.181). Catalysed by lipoyl(octanoyl) transferase: SerAS13_1168.
Step 2: [Lipoyl-carrier protein E2]-N6-octanoyl-L-lysine <=> Enzyme N6-(dihydrolipoyl)lysine. [Lipoyl-carrier protein E2]-N6-octanoyl-L-lysine + [Fe-S] cluster scaffold protein carrying a [4Fe-4S]2+ cluster + 2 S-Adenosyl-L-methionine + 2 Reduced [2Fe-2S] ferredoxin + 8 H+ <=> Enzyme N6-(dihydrolipoyl)lysine + [Fe-S] cluster scaffold protein + 2 Hydrogen sulfide + 4 Fe2+ + 2 L-Methionine + 2 5'-Deoxyadenosine + 2 Oxidized [2Fe-2S] ferredoxin (R12423, EC 2.8.1.8). Catalysed by lipoyl synthase: SerAS13_1167.
Step 3: From the substrate of step 1: Octanoyl-[acp] <=> [Glycine cleavage system H]-N6-octanoyl-L-lysine. Octanoyl-[acp] + Glycine cleavage system H <=> [Glycine cleavage system H]-N6-octanoyl-L-lysine + Acyl-carrier protein (R12428, EC 2.3.1.181). Catalysed by lipoyl(octanoyl) transferase: SerAS13_1168.
Step 4: [Glycine cleavage system H]-N6-octanoyl-L-lysine <=> Dihydrolipoylprotein. [Glycine cleavage system H]-N6-octanoyl-L-lysine + [Fe-S] cluster scaffold protein carrying a [4Fe-4S]2+ cluster + 2 S-Adenosyl-L-methionine + 2 Reduced [2Fe-2S] ferredoxin + 8 H+ <=> Dihydrolipoylprotein + [Fe-S] cluster scaffold protein + 2 Hydrogen sulfide + 4 Fe2+ + 2 L-Methionine + 2 5'-Deoxyadenosine + 2 Oxidized [2Fe-2S] ferredoxin (R12424, EC 2.8.1.8). Catalysed by lipoyl synthase: SerAS13_1167.

[Reaction sequence 66]
Step 1: Hydroxyproline <=> cis-4-Hydroxy-D-proline (R03296, EC 5.1.1.8). Catalysed by 4-hydroxyproline epimerase: SerAS13_1788.
Step 2: cis-4-Hydroxy-D-proline <=> 1-Pyrroline-4-hydroxy-2-carboxylate. cis-4-Hydroxy-D-proline + Acceptor <=> 1-Pyrroline-4-hydroxy-2-carboxylate + Reduced acceptor (R11428, EC 1.5.99.-). Catalysed by D-hydroxyproline dehydrogenase subunit beta: SerAS13_1789; D-hydroxyproline dehydrogenase subunit alpha: SerAS13_1791; D-hydroxyproline dehydrogenase subunit gamma: SerAS13_1790.
Step 3: 1-Pyrroline-4-hydroxy-2-carboxylate <=> 2,5-Dioxopentanoate. 1-Pyrroline-4-hydroxy-2-carboxylate + H2O <=> 2,5-Dioxopentanoate + Ammonia (R02280, EC 3.5.4.22). Catalysed by 1-pyrroline-4-hydroxy-2-carboxylate deaminase: SerAS13_1786.
Step 4: 2,5-Dioxopentanoate <=> 2-Oxoglutarate. 2,5-Dioxopentanoate + NADP+ + H2O <=> 2-Oxoglutarate + NADPH + H+ (R00264, EC 1.2.1.26). Catalysed by 2,5-dioxopentanoate dehydrogenase: SerAS13_1785.

[Reaction sequence 67]
Step 1: GMP <=> Guanosine. GMP + H2O <=> Guanosine + Orthophosphate (R01227, EC 3.1.3.5, 3.1.3.-). Catalysed by 5'-nucleotidase: SerAS13_1196; 5'/3'-nucleotidase: SerAS13_0753; 5'-nucleotidase / UDP-sugar diphosphatase: SerAS13_1075; GMP/IMP 5'-nucleotidase: SerAS13_4707.
Step 2: Guanosine <=> Guanine. Guanosine + Orthophosphate <=> Guanine + alpha-D-Ribose 1-phosphate (R02147, EC 2.4.2.1). Catalysed by purine-nucleoside phosphorylase: SerAS13_4371; purine-nucleoside phosphorylase: SerAS13_0604; purine-nucleoside/S-methyl-5'-thioadenosine phosphorylase / adenosine deaminase: SerAS13_0809; purine/pyrimidine-nucleoside phosphorylase: SerAS13_0948.
Step 3: Guanine <=> Xanthine. Guanine + H2O <=> Xanthine + Ammonia (R01676, EC 3.5.4.3). Catalysed by guanine deaminase: SerAS13_2255.
Step 4: Xanthine <=> Urate. Reaction R02103 (SerAS13_2256, SerAS13_2257), as in step 7 of reaction sequence 37.

[Reaction sequence 68]
Step 1: L-Lysine <=> N6-Hydroxy-L-lysine. L-Lysine + Oxygen + NADPH + H+ <=> N6-Hydroxy-L-lysine + NADP+ + H2O (R00448, EC 1.14.13.59). Catalysed by lysine N6-hydroxylase: SerAS13_0844, SerAS13_2497.
Step 2: N6-Hydroxy-L-lysine <=> N6-Acetyl-N6-hydroxy-L-lysine. Acetyl-CoA + N6-Hydroxy-L-lysine <=> CoA + N6-Acetyl-N6-hydroxy-L-lysine (R03168, EC 2.3.1.102). Catalysed by acetyl CoA:N6-hydroxylysine acetyl transferase: SerAS13_0846.
Step 3: N6-Acetyl-N6-hydroxy-L-lysine + Citrate <=> N2-Citryl-N6-acetyl-N6-hydroxy-L-lysine. Citrate + N6-Acetyl-N6-hydroxy-L-lysine + ATP <=> N2-Citryl-N6-acetyl-N6-hydroxy-L-lysine + AMP + Diphosphate (R10090, EC 6.3.2.38). Catalysed by N2-citryl-N6-acetyl-N6-hydroxylysine synthase: SerAS13_0847.
Step 4: N2-Citryl-N6-acetyl-N6-hydroxy-L-lysine <=> Aerobactin. N2-Citryl-N6-acetyl-N6-hydroxy-L-lysine + N6-Acetyl-N6-hydroxy-L-lysine + ATP <=> Aerobactin + AMP + Diphosphate (R10091, EC 6.3.2.39). Catalysed by aerobactin synthase: SerAS13_0845.

[Reaction sequence 69]
Step 1: 5-(2-Hydroxyethyl)-4-methylthiazole <=> 4-Methyl-5-(2-phosphooxyethyl)thiazole. ATP + 5-(2-Hydroxyethyl)-4-methylthiazole <=> ADP + 4-Methyl-5-(2-phosphooxyethyl)thiazole (R04448, EC 2.7.1.50). Catalysed by hydroxyethylthiazole kinase: SerAS13_3779.
Step 2: New starting compound: 4-Amino-5-hydroxymethyl-2-methylpyrimidine <=> 4-Amino-2-methyl-5-(phosphooxymethyl)pyrimidine. ATP + 4-Amino-5-hydroxymethyl-2-methylpyrimidine <=> ADP + 4-Amino-2-methyl-5-(phosphooxymethyl)pyrimidine (R03471, EC 2.7.1.49). Catalysed by hydroxymethylpyrimidine/phosphomethylpyrimidine kinase: SerAS13_3778.
Step 3: 4-Amino-2-methyl-5-(phosphooxymethyl)pyrimidine <=> 4-Amino-5-hydroxymethyl-2-methylpyrimidine diphosphate. Reaction R04509 (SerAS13_3778), as in step 7 of reaction sequence 20.
Step 4: 4-Amino-5-hydroxymethyl-2-methylpyrimidine diphosphate + 4-Methyl-5-(2-phosphooxyethyl)thiazole <=> Thiamin monophosphate. 4-Amino-5-hydroxymethyl-2-methylpyrimidine diphosphate + 4-Methyl-5-(2-phosphooxyethyl)thiazole <=> Diphosphate + Thiamin monophosphate (R03223, EC 2.5.1.3). Catalysed by thiamine-phosphate pyrophosphorylase: SerAS13_0244.

[Reaction sequence 70]
Step 1: D-Glucose 1-phosphate <=> dTDP-glucose. Reaction R02328 (SerAS13_0127), as in step 1 of reaction sequence 63.
Step 2: dTDP-glucose <=> dTDP-4-oxo-6-deoxy-D-glucose. Reaction R06513 (SerAS13_0126), as in step 2 of reaction sequence 63.
Step 3: dTDP-4-oxo-6-deoxy-D-glucose <=> dTDP-4-amino-4,6-dideoxy-D-galactose. dTDP-4-amino-4,6-dideoxy-D-galactose + 2-Oxoglutarate <=> dTDP-4-oxo-6-deoxy-D-glucose + L-Glutamate (R04438, EC 2.6.1.59). Catalysed by dTDP-4-amino-4,6-dideoxygalactose transaminase: SerAS13_0129.
Step 4: dTDP-4-amino-4,6-dideoxy-D-galactose <=> dTDP-4-acetamido-4,6-dideoxy-alpha-D-galactose. Acetyl-CoA + dTDP-4-amino-4,6-dideoxy-D-galactose <=> CoA + dTDP-4-acetamido-4,6-dideoxy-alpha-D-galactose (R10142, EC 2.3.1.210). Catalysed by dTDP-4-amino-4,6-dideoxy-D-galactose acyltransferase: SerAS13_0128.

[Reaction sequence 71]
Step 1: 3-Phospho-D-glycerate <=> 3-Phosphonooxypyruvate. 3-Phospho-D-glycerate + NAD+ <=> 3-Phosphonooxypyruvate + NADH + H+ (R01513, EC 1.1.1.95). Catalysed by D-3-phosphoglycerate dehydrogenase / 2-oxoglutarate reductase: SerAS13_2511, SerAS13_4130.
Step 2: 3-Phosphonooxypyruvate <=> O-Phospho-L-serine. O-Phospho-L-serine + 2-Oxoglutarate <=> 3-Phosphonooxypyruvate + L-Glutamate (R04173, EC 2.6.1.52). Catalysed by phosphoserine aminotransferase: SerAS13_1678.
Step 3: O-Phospho-L-serine <=> L-Serine. O-Phospho-L-serine + H2O <=> L-Serine + Orthophosphate (R00582, EC 3.1.3.3). Catalysed by phosphoserine phosphatase: SerAS13_0606.

[Reaction sequence 72]
Step 1: Chorismate <=> Prephenate (R01715, EC 5.4.99.5). Catalysed by chorismate mutase: SerAS13_2014; chorismate mutase / prephenate dehydratase: SerAS13_0805; chorismate mutase / prephenate dehydrogenase: SerAS13_0804.
Step 2: Prephenate <=> Phenylpyruvate. Prephenate <=> Phenylpyruvate + H2O + CO2 (R01373, EC 4.2.1.51, 4.2.1.91). Catalysed by cyclohexadienyl dehydratase: SerAS13_4553; chorismate mutase / prephenate dehydratase: SerAS13_0805.
Step 3: Phenylpyruvate <=> L-Phenylalanine. L-Phenylalanine + 2-Oxoglutarate <=> Phenylpyruvate + L-Glutamate (R00694, EC 2.6.1.1, 2.6.1.57, 2.6.1.9). Catalysed by aspartate aminotransferase: SerAS13_1701; histidinol-phosphate aminotransferase: SerAS13_1586, SerAS13_2024; aromatic-amino-acid transaminase: SerAS13_3164, SerAS13_4549.

[Reaction sequence 73]
Step 1: Chorismate <=> Prephenate. Reaction R01715 (SerAS13_2014, SerAS13_0805, SerAS13_0804), as in step 1 of reaction sequence 72.
Step 2: Prephenate <=> 3-(4-Hydroxyphenyl)pyruvate. Prephenate + NAD+ <=> 3-(4-Hydroxyphenyl)pyruvate + CO2 + NADH + H+ (R01728, EC 1.3.1.12). Catalysed by chorismate mutase / prephenate dehydrogenase: SerAS13_0804.
Step 3: 3-(4-Hydroxyphenyl)pyruvate <=> L-Tyrosine. L-Tyrosine + 2-Oxoglutarate <=> 3-(4-Hydroxyphenyl)pyruvate + L-Glutamate (R00734, EC 2.6.1.1, 2.6.1.57, 2.6.1.9). Catalysed by aspartate aminotransferase: SerAS13_1701; histidinol-phosphate aminotransferase: SerAS13_1586, SerAS13_2024; aromatic-amino-acid transaminase: SerAS13_3164, SerAS13_4549.

[Reaction sequence 74]
Step 1: L-Glutamate <=> L-Glutamyl 5-phosphate. ATP + L-Glutamate <=> ADP + L-Glutamyl 5-phosphate (R00239, EC 2.7.2.11). Catalysed by glutamate 5-kinase: SerAS13_0892.
Step 2: L-Glutamyl 5-phosphate <=> L-Glutamate 5-semialdehyde. L-Glutamate 5-semialdehyde + Orthophosphate + NADP+ <=> L-Glutamyl 5-phosphate + NADPH + H+ (R03313, EC 1.2.1.41). Catalysed by glutamate-5-semialdehyde dehydrogenase: SerAS13_0893.
Step 3: L-Glutamate 5-semialdehyde <=> (S)-1-Pyrroline-5-carboxylate. L-Glutamate 5-semialdehyde <=> (S)-1-Pyrroline-5-carboxylate + H2O (R03314). Non-enzymatic.
Step 4: (S)-1-Pyrroline-5-carboxylate <=> L-Proline. L-Proline + NADP+ <=> (S)-1-Pyrroline-5-carboxylate + NADPH + H+ (R01251, EC 1.5.1.2). Catalysed by pyrroline-5-carboxylate reductase: SerAS13_4235.

[Reaction sequence 75]
Step 1: Choline <=> Betaine aldehyde. Choline + Acceptor <=> Betaine aldehyde + Reduced acceptor (R01025, EC 1.1.99.1). Catalysed by choline dehydrogenase: SerAS13_1487.
Step 2: Betaine aldehyde <=> Betaine. Betaine aldehyde + NAD+ + H2O <=> Betaine + NADH + 2 H+ (R02565, EC 1.2.1.8). Catalysed by betaine-aldehyde dehydrogenase: SerAS13_1486. Alternatively: Betaine aldehyde + NADP+ + H2O <=> Betaine + NADPH + 2 H+ (R02566, EC 1.2.1.8). Catalysed by betaine-aldehyde dehydrogenase: SerAS13_1486.

[Reaction sequence 76]
Step 1: Phosphatidate <=> CDP-diacylglycerol. CTP + Phosphatidate <=> Diphosphate + CDP-diacylglycerol (R01799, EC 2.7.7.41). Catalysed by phosphatidate cytidylyltransferase: SerAS13_3974.
Step 2: CDP-diacylglycerol <=> Phosphatidylserine. CDP-diacylglycerol + L-Serine <=> CMP + Phosphatidylserine (R01800, EC 2.7.8.8). Catalysed by CDP-diacylglycerol---serine O-phosphatidyltransferase: SerAS13_3944.
Step 3: Phosphatidylserine <=> Phosphatidylethanolamine. Phosphatidylserine <=> Phosphatidylethanolamine + CO2 (R02055, EC 4.1.1.65). Catalysed by phosphatidylserine decarboxylase: SerAS13_0361.

[Reaction sequence 77]
Step 1: Carbamoyl phosphate + L-Ornithine <=> L-Citrulline. Carbamoyl phosphate + L-Ornithine <=> Orthophosphate + L-Citrulline (R01398, EC 2.1.3.3). Catalysed by ornithine carbamoyltransferase: SerAS13_0488.
Step 2: L-Citrulline + L-Aspartate <=> N-(L-Arginino)succinate. ATP + L-Citrulline + L-Aspartate <=> AMP + Diphosphate + N-(L-Arginino)succinate (R01954, EC 6.3.4.5). Catalysed by argininosuccinate synthase: SerAS13_4874.
Step 3: N-(L-Arginino)succinate <=> L-Arginine + Fumarate. N-(L-Arginino)succinate <=> Fumarate + L-Arginine (R01086, EC 4.3.2.1). Catalysed by argininosuccinate lyase: SerAS13_4873.

[Reaction sequence 78]
Step 1: D-Fructose 6-phosphate <=> D-Mannose 6-phosphate. D-Mannose 6-phosphate <=> D-Fructose 6-phosphate (R00772, EC 5.3.1.8). Catalysed by mannose-6-phosphate isomerase: SerAS13_2225.
Step 2: D-Mannose 6-phosphate <=> D-Mannose 1-phosphate (R01818, EC 5.4.2.8). Catalysed by phosphomannomutase: SerAS13_1571.
Step 3: D-Mannose 1-phosphate <=> GDP-mannose. GTP + D-Mannose 1-phosphate <=> Diphosphate + GDP-mannose (R00885, EC 2.7.7.13). Catalysed by mannose-1-phosphate guanylyltransferase: SerAS13_1570.

[Reaction sequence 79]
Step 1: L-Serine <=> O-Acetyl-L-serine. L-Serine + Acetyl-CoA <=> O-Acetyl-L-serine + CoA (R00586, EC 2.3.1.30). Catalysed by serine O-acetyltransferase: SerAS13_2479, SerAS13_4912.
Step 2: O-Acetyl-L-serine + Hydrogen sulfide <=> L-Cysteine. O-Acetyl-L-serine + Hydrogen sulfide <=> L-Cysteine + Acetate (R00897, EC 2.5.1.47). Catalysed by cysteine synthase: SerAS13_3640.

[Reaction sequence 80 (genes listed for only part of it)]
Step 1: Dimethylallyl diphosphate + Isopentenyl diphosphate <=> Geranyl diphosphate. Dimethylallyl diphosphate + Isopentenyl diphosphate <=> Diphosphate + Geranyl diphosphate (R01658, EC 2.5.1.1). Catalysed by farnesyl diphosphate synthase: SerAS13_0992.
Step 2: Geranyl diphosphate + Isopentenyl diphosphate <=> trans,trans-Farnesyl diphosphate. Geranyl diphosphate + Isopentenyl diphosphate <=> Diphosphate + trans,trans-Farnesyl diphosphate (R02003, EC 2.5.1.10). Catalysed by farnesyl diphosphate synthase: SerAS13_0992.
Step 3: trans,trans-Farnesyl diphosphate + Isopentenyl diphosphate <=> Geranylgeranyl diphosphate. Reaction R02061. No gene is listed for this step.

[Reaction sequence 81]
Step 1: L-Arginine <=> L-Ornithine. L-Arginine + H2O <=> L-Ornithine + Urea (R00551, EC 3.5.3.1). Catalysed by arginase: SerAS13_4777.
Step 2: L-Ornithine <=> Putrescine. L-Ornithine <=> Putrescine + CO2 (R00670, EC 4.1.1.17). Catalysed by ornithine decarboxylase: SerAS13_4253.

[Reaction sequence 82]
Step 1: L-Glutamate <=> gamma-L-Glutamyl-L-cysteine. ATP + L-Glutamate + L-Cysteine <=> ADP + Orthophosphate + gamma-L-Glutamyl-L-cysteine (R00894, EC 6.3.2.2). Catalysed by glutamate---cysteine ligase: SerAS13_0771; glutamate---cysteine ligase / carboxylate-amine ligase: SerAS13_3114.
Step 2: gamma-L-Glutamyl-L-cysteine <=> Glutathione. ATP + gamma-L-Glutamyl-L-cysteine + Glycine <=> ADP + Orthophosphate + Glutathione (R00497, EC 6.3.2.3). Catalysed by glutathione synthase: SerAS13_4230.

[Reaction sequence 83]
Step 1: Acetyl-CoA <=> Acetyl phosphate. Acetyl-CoA + Orthophosphate <=> CoA + Acetyl phosphate (R00230, EC 2.3.1.8). Catalysed by phosphate acetyltransferase: SerAS13_3517.
Step 2: Acetyl phosphate <=> Acetate. ATP + Acetate <=> ADP + Acetyl phosphate (R00315, EC 2.7.2.1). Catalysed by acetate kinase: SerAS13_3516.

[Reaction sequence 84]
Step 1: Starch <=> D-Glucose 1-phosphate. Starch + Orthophosphate <=> Amylose + D-Glucose 1-phosphate (R02111, EC 2.4.1.1). Catalysed by glycogen phosphorylase: SerAS13_4725, SerAS13_4736; 4-alpha-glucanotransferase: SerAS13_4724; glycogen debranching enzyme: SerAS13_4739.
Step 2: D-Glucose 1-phosphate <=> D-Glucose 6-phosphate (R08639, EC 5.4.2.2). Catalysed by phosphoglucomutase: SerAS13_1214.

[Reaction sequence 85]
Step 1: L-Proline <=> (S)-1-Pyrroline-5-carboxylate. L-Proline + Quinone <=> (S)-1-Pyrroline-5-carboxylate + Hydroquinone (R01253, EC 1.5.5.2). Catalysed by RHH-type transcriptional regulator, proline utilization regulon repressor / proline dehydrogenase / delta 1-pyrroline-5-carboxylate dehydrogenase: SerAS13_3015.
Step 2: (S)-1-Pyrroline-5-carboxylate <=> L-Glutamate 5-semialdehyde. L-Glutamate 5-semialdehyde <=> (S)-1-Pyrroline-5-carboxylate + H2O (R03314). Non-enzymatic.
Step 3: L-Glutamate 5-semialdehyde <=> L-Glutamate. L-Glutamate 5-semialdehyde + NADP+ + H2O <=> L-Glutamate + NADPH + H+ (R13148, EC 1.2.1.88). Catalysed by RHH-type transcriptional regulator, proline utilization regulon repressor / proline dehydrogenase / delta 1-pyrroline-5-carboxylate dehydrogenase: SerAS13_3015.

[Reaction sequence 86]
Step 1: UDP-N-acetyl-alpha-D-glucosamine <=> UDP-N-acetyl-D-mannosamine (R00420, EC 5.1.3.14). Catalysed by UDP-N-acetylglucosamine 2-epimerase (non-hydrolysing): SerAS13_0124.
Step 2: UDP-N-acetyl-D-mannosamine <=> UDP-N-acetyl-D-mannosaminouronate. UDP-N-acetyl-D-mannosamine + 2 NAD+ + H2O <=> UDP-N-acetyl-D-mannosaminouronate + 2 NADH + 2 H+ (R03317, EC 1.1.1.336). Catalysed by UDP-N-acetyl-D-mannosaminuronic acid dehydrogenase: SerAS13_0125.

[Reaction sequence 87 (genes listed for only part of it)]
Step 1: CO2 + D-Ribulose 1,5-bisphosphate <=> 3-Phospho-D-glycerate. Reaction R00024. No gene is listed for this step.
Step 2: 3-Phospho-D-glycerate <=> 3-Phospho-D-glyceroyl phosphate. Reaction R01512 (SerAS13_4153), as in step 7 of reaction sequence 13.
Step 3: 3-Phospho-D-glyceroyl phosphate <=> D-Glyceraldehyde 3-phosphate. Reaction R01061 (SerAS13_2761, SerAS13_3208), as in step 6 of reaction sequence 13.
Step 4: D-Glyceraldehyde 3-phosphate <=> Glycerone phosphate. Reaction R01015 (SerAS13_4902), as in step 5 of reaction sequence 13.
Step 5: D-Glyceraldehyde 3-phosphate + Glycerone phosphate <=> D-Fructose 1,6-bisphosphate. Reaction R01068 (SerAS13_0955, SerAS13_2210, SerAS13_4152, SerAS13_3775), as in step 4 of reaction sequence 13.
Step 6: D-Fructose 1,6-bisphosphate <=> D-Fructose 6-phosphate. Reaction R00762 (SerAS13_4896, SerAS13_0404), as in step 8 of reaction sequence 22.
Step 7: D-Fructose 6-phosphate + D-Glyceraldehyde 3-phosphate <=> D-Erythrose 4-phosphate + D-Xylulose 5-phosphate. Reaction R01067 (SerAS13_3673, SerAS13_4161), as in step 8 of reaction sequence 6.
Step 8: D-Erythrose 4-phosphate + Glycerone phosphate <=> Sedoheptulose 1,7-bisphosphate. Sedoheptulose 1,7-bisphosphate <=> Glycerone phosphate + D-Erythrose 4-phosphate (R01829, EC 4.1.2.13). Catalysed by fructose-bisphosphate aldolase, class II: SerAS13_0955, SerAS13_2210, SerAS13_4152; fructose-bisphosphate aldolase, class I: SerAS13_3775.
Step 9: From the product of step 7: D-Erythrose 4-phosphate + D-Fructose 6-phosphate <=> Sedoheptulose 7-phosphate + D-Glyceraldehyde 3-phosphate. Reaction R08575 (SerAS13_0628, SerAS13_3672), as in step 7 of reaction sequence 6.
Step 10: From the product of step 8: Sedoheptulose 1,7-bisphosphate <=> Sedoheptulose 7-phosphate. Reaction R01845. No gene is listed for this step.
Step 11: Sedoheptulose 7-phosphate + D-Glyceraldehyde 3-phosphate <=> D-Ribose 5-phosphate + D-Xylulose 5-phosphate. Reaction R01641 (SerAS13_3673, SerAS13_4161), as in step 6 of reaction sequence 6.
Step 12: D-Ribose 5-phosphate <=> D-Ribulose 5-phosphate. Reaction R01056 (SerAS13_4131), as in step 5 of reaction sequence 6.
Step 13: From the product of step 11: D-Xylulose 5-phosphate <=> D-Ribulose 5-phosphate. Reaction R01529 (SerAS13_4694), as in step 4 of reaction sequence 6.
Step 14: D-Ribulose 5-phosphate <=> D-Ribulose 1,5-bisphosphate. ATP + D-Ribulose 5-phosphate <=> ADP + D-Ribulose 1,5-bisphosphate (R01523, EC 2.7.1.19). Catalysed by phosphoribulokinase: SerAS13_4671.

[Reaction sequence 88 (genes listed for only part of it)]
Step 1: Acetyl-CoA <=> Pyruvate. Reaction R01196 (SerAS13_2601), as in the alternative to steps 1-3 of reaction sequence 61. Alternatively: Reaction R10866 (SerAS13_2601), as in the alternative to steps 1-3 of reaction sequence 61.
Step 2: Pyruvate <=> Phosphoenolpyruvate. ATP + Pyruvate + H2O <=> AMP + Phosphoenolpyruvate + Orthophosphate (R00199, EC 2.7.9.2). Catalysed by pyruvate, water dikinase: SerAS13_2117.
Step 3: Phosphoenolpyruvate <=> Oxaloacetate. Orthophosphate + Oxaloacetate <=> H2O + Phosphoenolpyruvate + CO2 (R00345, EC 4.1.1.31). Catalysed by phosphoenolpyruvate carboxylase: SerAS13_4878.
Step 4: Oxaloacetate <=> (S)-Malate. Reaction R00342 (SerAS13_0409), as in step 10 of reaction sequence 4.
Step 5: (S)-Malate <=> Fumarate. Reaction R01082 (SerAS13_4226, SerAS13_2227), as in step 9 of reaction sequence 4.
Step 6: Fumarate <=> Succinate. Reaction R02164 (SerAS13_1237, SerAS13_1238, SerAS13_1235, SerAS13_1236, SerAS13_0358, SerAS13_0357, SerAS13_0356, SerAS13_0355), as in step 8 of reaction sequence 4.
Step 7: Succinate <=> Succinyl-CoA. Reaction R00405 (SerAS13_1242, SerAS13_1241), as in step 7 of reaction sequence 4.
Step 8: Succinyl-CoA <=> 2-Oxoglutarate. Reaction R01197. No gene is listed for this step.
Step 9: 2-Oxoglutarate <=> Isocitrate. Reaction R00267 (SerAS13_1977), as in step 3 of reaction sequence 4.
Step 10: Isocitrate <=> cis-Aconitate. Reaction R01900 (SerAS13_2651, SerAS13_4212), as in step 2 of reaction sequence 4.
Step 11: cis-Aconitate <=> Citrate. Reaction R01325 (SerAS13_2651, SerAS13_4212), as in step 2 of reaction sequence 4.
Step 12: Citrate <=> (3S)-Citryl-CoA. Reaction R01322. No gene is listed for this step.
Step 13: (3S)-Citryl-CoA <=> Oxaloacetate + Acetyl-CoA. Reaction R00354. No gene is listed for this step.

[Reaction sequence 89]
Step 1: Phenylacetic acid <=> Phenylacetyl-CoA. ATP + Phenylacetic acid + CoA <=> AMP + Diphosphate + Phenylacetyl-CoA (R02539, EC 6.2.1.30). Catalysed by phenylacetate-CoA ligase: SerAS13_3156.
Step 2: Phenylacetyl-CoA <=> 2-(1,2-Epoxy-1,2-dihydrophenyl)acetyl-CoA. Phenylacetyl-CoA + Oxygen + NADPH + H+ <=> 2-(1,2-Epoxy-1,2-dihydrophenyl)acetyl-CoA + H2O + NADP+ (R09838, EC 1.14.13.149). Catalysed by ring-1,2-phenylacetyl-CoA epoxidase subunit PaaA: SerAS13_3146; ring-1,2-phenylacetyl-CoA epoxidase subunit PaaB: SerAS13_3147; ring-1,2-phenylacetyl-CoA epoxidase subunit PaaC: SerAS13_3148; ring-1,2-phenylacetyl-CoA epoxidase subunit PaaD: SerAS13_3149; ring-1,2-phenylacetyl-CoA epoxidase subunit PaaE: SerAS13_3150.

This pathway is Metabolic pathways - Serratia sp. AS13.
KEGG pathway sra01100
